Glycolysis / Gluconeogenesis in Escherichia coli (strain ATCC 33849 / DSM 4235 / NCIB 12045 / K12 / DH1)
Subsystem of Path2Models BMID000000142681, a genome-scale metabolic model of Escherichia coli (strain ATCC 33849 / DSM 4235 / NCIB 12045 / K12 / DH1). It holds 47 reactions and 90 genes.
The model assigns no subsystems; reactions are grouped by the KEGG pathway of their KEGG reaction, so a group may be only a fragment of its pathway. Arrows are two-way because the pipeline did not curate directions.

1. D-fructose-1,6-bisphosphate D-glyceraldehyde-3-phosphate-lyase (glycerone-phosphate-forming), EC 4.1.2.13
   D-fructofuranose 1,6-bisphosphate(4-) <=> D-glyceraldehyde 3-phosphate + glycerone phosphate  (intracellular)
   Genes: ECDH1ME8569_2031 or ECDH1ME8569_2826 or MetaCyc_GJMW_579_MONOMER or MetaCyc_GJMW_782_MONOMER or MetaCyc_GJMW_1597_MONOMER or MetaCyc_GJMW_1598_MONOMER or MetaCyc_GJMW_1652_MONOMER or MetaCyc_GJMW_1914_MONOMER or MetaCyc_GJMW_2176_MONOMER or MetaCyc_GJMW_4049_MONOMER
   KEGG R01068, R01070

2. D-glyceraldehyde-3-phosphate:NAD+ oxidoreductase (phosphorylating), EC 1.2.1.12, 1.2.1.13, 1.2.1.59
   H(+) + NADH(2-) + 3-phosphonato-D-glyceroyl phosphate(4-) <=> D-glyceraldehyde 3-phosphate + NAD(+) + phosphate  (intracellular)
   Genes: ECDH1ME8569_1723 or MetaCyc_GJMW_780_MONOMER
   KEGG R01061

3. D-glyceraldehyde-3-phosphate aldose-ketose-isomerase, EC 5.3.1.1
   glycerone phosphate <=> D-glyceraldehyde 3-phosphate  (intracellular)
   Genes: ECDH1ME8569_3788 or MetaCyc_GJMW_4164_MONOMER
   KEGG R01015

4. D-glyceraldehyde-3-phosphate:NADP+ oxidoreductase (phosphorylating), EC 1.2.1.13, 1.2.1.59
   H(+) + 3-phosphonato-D-glyceroyl phosphate(4-) + NADPH <=> NADP(+) + D-glyceraldehyde 3-phosphate + phosphate  (intracellular)
   Genes: ECDH1ME8569_1723
   KEGG R01063

5. D-glyceraldehyde-3-phosphate:ferredoxin oxidoreductase, EC 1.2.7.5, 1.2.7.6
   2 H(+) + 3-phospho-D-glycerate + 2 reduced ferredoxin <=> 2 oxidized ferredoxin + H2O + D-glyceraldehyde 3-phosphate  (intracellular)
   KEGG R07159

6. pyruvate:ferredoxin 2-oxidoreductase (CoA-acetylating), EC 1.2.7.-, 1.2.7.1
   H(+) + CO(2) + reduced ferredoxin + acetyl-CoA(4-) <=> CoA + oxidized ferredoxin + pyruvate  (intracellular)
   Genes: ECDH1ME8569_0108 or ECDH1ME8569_0109 or ECDH1ME8569_0110 or ECDH1ME8569_0776 or ECDH1ME8569_0854 or ECDH1ME8569_3007 or ECDH1ME8569_3819 or ECDH1ME8569_1322
   KEGG R01196

7. pyruvate:thiamin diphosphate acetaldehydetransferase (decarboxylating), EC 1.2.4.1, 2.2.1.6, 4.1.1.1
   H(+) + H(+) + pyruvate + Thiamine diphosphate <=> CO(2) + 2-Hydroxyethyl-ThPP  (intracellular)
   Genes: ECDH1ME8569_0108 or ECDH1ME8569_0075 or ECDH1ME8569_0076 or ECDH1ME8569_3555 or ECDH1ME8569_3556 or ECDH1ME8569_3648 or ECDH1ME8569_3650 or ECDH1ME8569_0109 or ECDH1ME8569_0110 or MetaCyc_GJMW_3566_MONOMER
   KEGG R00014

8. R03270, EC 1.2.4.1
   H(+) + [Dihydrolipoyllysine-residue acetyltransferase] S-acetyldihydrolipoyllysine + Thiamine diphosphate <=> 2-Hydroxyethyl-ThPP + Enzyme N6-(lipoyl)lysine  (intracellular)
   Genes: ECDH1ME8569_0108 or ECDH1ME8569_0109 or ECDH1ME8569_0110
   KEGG R03270

9. enzyme N6-(dihydrolipoyl)lysine:NAD+ oxidoreductase, EC 1.8.1.4
   H(+) + NADH(2-) + Enzyme N6-(lipoyl)lysine <=> dihydrolipoylprotein + NAD(+)  (intracellular)
   Genes: ECDH1ME8569_0110 or ECDH1ME8569_0684 or ECDH1ME8569_0685 or ECDH1ME8569_0108 or ECDH1ME8569_0109
   KEGG R07618

10. acetyl-CoA:enzyme N6-(dihydrolipoyl)lysine S-acetyltransferase, EC 2.3.1.12
   dihydrolipoylprotein + acetyl-CoA(4-) <=> CoA + [Dihydrolipoyllysine-residue acetyltransferase] S-acetyldihydrolipoyllysine  (intracellular)
   Genes: ECDH1ME8569_0109 or ECDH1ME8569_0108 or ECDH1ME8569_0110
   KEGG R02569

11. ethanol:NAD+ oxidoreductase, EC 1.1.1.1, 1.1.1.6, 1.1.1.71, 1.1.1.78
   H(+) + NADH(2-) + acetaldehyde <=> ethanol + NAD(+)  (intracellular)
   Genes: ECDH1ME8569_0343 or ECDH1ME8569_1179 or ECDH1ME8569_1421 or ECDH1ME8569_3471 or ECDH1ME8569_2378 or MetaCyc_GJMW_2456_MONOMER
   KEGG R00754

12. Ethanol:NADP+ oxidoreductase, EC 1.1.1.1, 1.1.1.184, 1.1.1.191, 1.1.1.2, 1.1.1.21, 1.1.1.215, 1.1.1.263, 1.1.1.265, 1.1.1.283, 1.1.1.71, 1.1.1.72, 1.1.1.79, 1.1.1.91
   H(+) + NADPH + acetaldehyde <=> ethanol + NADP(+)  (intracellular)
   Genes: ECDH1ME8569_0343 or ECDH1ME8569_1179 or ECDH1ME8569_1421 or ECDH1ME8569_2378 or ECDH1ME8569_3471
   KEGG R00746

13. ethanol:cytochrome c oxidoreductase, EC 1.1.2.8
   2 H(+) + 2 ferrocytochrome c + acetaldehyde <=> 2 ferricytochrome c + ethanol  (intracellular)
   Genes: ECDH1ME8569_0343 or ECDH1ME8569_1179 or ECDH1ME8569_1421 or ECDH1ME8569_2378 or ECDH1ME8569_3471
   KEGG R05198

14. ethanol:cytochrome c oxidoreductase, EC 1.1.2.7
   2 H(+) + 2 a reduced cytochrome cL + acetaldehyde <=> ethanol + 2 Cytochrome cL  (intracellular)
   Genes: ECDH1ME8569_0343 or ECDH1ME8569_1179 or ECDH1ME8569_1421 or ECDH1ME8569_2378 or ECDH1ME8569_3471
   KEGG R09127

15. (S)-Lactate:NAD+ oxidoreductase, EC 1.1.1.27
   H(+) + NADH(2-) + pyruvate <=> (S)-lactate + NAD(+)  (intracellular)
   Genes: ECDH1ME8569_3490 or MetaCyc_GJMW_479_MONOMER
   KEGG R00703

16. Acetaldehyde:NAD+ oxidoreductase, EC 1.17.1.4, 1.2.1.18, 1.2.1.19, 1.2.1.21, 1.2.1.22, 1.2.1.24, 1.2.1.28, 1.2.1.3, 1.2.1.31, 1.2.1.32, 1.2.1.36, 1.2.1.39, 1.2.1.41, 1.2.1.46, 1.2.1.47, 1.2.1.48, 1.2.1.5, 1.2.1.69, 1.2.1.8, 1.5.1.12
   H2O + acetaldehyde + NAD(+) <=> 2 H(+) + NADH(2-) + acetate  (intracellular)
   KEGG R00710

17. Acetate:CoA ligase (AMP-forming), EC 6.2.1.1
   diphosphate(3-) + AMP + acetyl-CoA(4-) <=> CoA + acetate + ATP  (intracellular)
   Genes: ECDH1ME8569_3927 or MetaCyc_GJMW_4009_MONOMER
   KEGG R00235

18. Acetate:CoA ligase (ADP-forming), EC 6.2.1.13
   CoA + acetate + ATP <=> acetyl-CoA(4-) + ADP + phosphate  (intracellular)
   Genes: ECDH1ME8569_3927
   KEGG R00229

19. ATP:oxaloacetate carboxy-lyase (transphosphorylating;phosphoenolpyruvate-forming), EC 4.1.1.49
   CO(2) + ADP + phosphoenolpyruvate <=> ATP + oxaloacetate  (intracellular)
   Genes: ECDH1ME8569_3282 or ECDH1ME8569_3824 or MetaCyc_GJMW_312_MONOMER
   KEGG R00341

20. GTP:oxaloacetate carboxy-lyase (adding GTP;phosphoenolpyruvate-forming), EC 4.1.1.32
   H(+) + oxaloacetate + GTP <=> CO(2) + GDP(2-) + phosphoenolpyruvate  (intracellular)
   Genes: ECDH1ME8569_3282 or ECDH1ME8569_3824
   KEGG R00431

21. ITP:oxaloacetate carboxy-lyase (adding ITP; phosphoenolpyruvate-forming), EC 4.1.1.32, 4.1.1.49
   H(+) + CO(2) + phosphoenolpyruvate + IDP <=> ITP(3-) + oxaloacetate  (intracellular)
   Genes: ECDH1ME8569_3282 or ECDH1ME8569_3824
   KEGG R00726

22. ATP:pyruvate 2-O-phosphotransferase, EC 2.7.1.40
   pyruvate + ATP <=> H(+) + ADP + phosphoenolpyruvate  (intracellular)
   Genes: ECDH1ME8569_1620 or ECDH1ME8569_1801 or ECDH1ME8569_2445 or ECDH1ME8569_1646 or MetaCyc_GJMW_1831_MONOMER or MetaCyc_GJMW_2011_MONOMER
   KEGG R00200

23. 2-phospho-D-glycerate hydro-lyase (phosphoenolpyruvate-forming), EC 4.2.1.11
   H2O + phosphoenolpyruvate <=> 2-phospho-D-glycerate  (intracellular)
   Genes: ECDH1ME8569_2689 or MetaCyc_GJMW_929_MONOMER
   KEGG R00658

24. 2-Phospho-D-glycerate 2,3-phosphomutase, EC 5.4.2.1, 5.4.2.4
   3-phospho-D-glycerate <=> 2-phospho-D-glycerate  (intracellular)
   Genes: ECDH1ME8569_0708 or ECDH1ME8569_3497 or ECDH1ME8569_4252 or MetaCyc_GJMW_1442_MONOMER or MetaCyc_GJMW_3680_MONOMER or MetaCyc_GJMW_94_MONOMER or MetaCyc_GJMW_2939_MONOMER
   KEGG R01518

25. ATP:D-fructose-6-phosphate 1-phosphotransferase, EC 2.7.1.11
   H(+) + D-fructofuranose 1,6-bisphosphate(4-) + ADP <=> ATP + beta-D-fructofuranose 6-phosphate(2-)  (intracellular)
   Genes: ECDH1ME8569_1667 or ECDH1ME8569_3785 or ECDH1ME8569_3794 or ECDH1ME8569_4088 or MetaCyc_GJMW_4167_MONOMER
   KEGG R00756, R04779

26. D-Fructose-1,6-bisphosphate 1-phosphohydrolase, EC 3.1.3.11
   H2O + D-fructofuranose 1,6-bisphosphate(4-) <=> beta-D-fructofuranose 6-phosphate(2-) + phosphate  (intracellular)
   Genes: ECDH1ME8569_3794 or ECDH1ME8569_4088 or ECDH1ME8569_1667 or ECDH1ME8569_3785 or MetaCyc_GJMW_777_MONOMER or MetaCyc_GJMW_4158_MONOMER
   KEGG R00762, R04780

27. alpha-D-Glucose 6-phosphate ketol-isomerase, EC 5.3.1.9
   beta-D-fructofuranose 6-phosphate(2-) <=> alpha-D-glucose 6-phosphate(2-)  (intracellular)
   Genes: ECDH1ME8569_3881 or MetaCyc_GJMW_4058_MONOMER
   KEGG R02740

28. Protein-N(pai)-phosphohistidine:sugar N(pai)-phosphotransferase, EC 2.7.1.69
   2 H(+) + alpha-D-glucose 6-phosphate(2-) + Protein histidine <=> D-glucopyranose + Protein N(pi)-phospho-L-histidine  (intracellular)
   Genes: ECDH1ME8569_1036 or ECDH1ME8569_1564 or ECDH1ME8569_2351
   KEGG R02738

29. Protein-N(pai)-phosphohistidine:sugar N(pai)-phosphotransferase, EC 2.7.1.69
   2 H(+) + arbutin 6-phosphate + Protein histidine <=> hydroquinone O-beta-D-glucopyranoside + Protein N(pi)-phospho-L-histidine  (intracellular)
   Genes: ECDH1ME8569_2351 or ECDH1ME8569_2625 or ECDH1ME8569_3570
   KEGG R05132

30. Protein-N(pai)-phosphohistidine:sugar N(pai)-phosphotransferase, EC 2.7.1.69
   2 H(+) + salicin-6-phosphate + Protein histidine <=> salicin + Protein N(pi)-phospho-L-histidine  (intracellular)
   Genes: ECDH1ME8569_2351 or ECDH1ME8569_2625
   KEGG R04394

31. alpha-D-Glucose 1-phosphate 1,6-phosphomutase, EC 5.4.2.10, 5.4.2.2, 5.4.2.5, 5.4.2.6, 5.4.2.8
   alpha-D-glucose 6-phosphate(2-) <=> alpha-D-glucose 1-phosphate(2-)  (intracellular)
   Genes: ECDH1ME8569_0646 or MetaCyc_GJMW_3008_MONOMER
   KEGG R00959

32. alpha-D-glucose-1-phosphate phosphohydrolase, EC 3.1.3.10
   H2O + alpha-D-glucose 1-phosphate(2-) <=> phosphate + alpha-D-glucose  (intracellular)
   Genes: ECDH1ME8569_0956
   KEGG R00947

33. D-glucose 1-epimerase, EC 5.1.3.3
   beta-D-glucose <=> alpha-D-glucose  (intracellular)
   Genes: ECDH1ME8569_0709 or MetaCyc_GJMW_1153_MONOMER or MetaCyc_GJMW_1907_MONOMER or MetaCyc_GJMW_4205_MONOMER or MetaCyc_GJMW_2938_MONOMER
   KEGG R01602

34. ATP:alpha-D-glucose 6-phosphotransferase, EC 2.7.1.1, 2.7.1.2
   H(+) + alpha-D-glucose 6-phosphate(2-) + ADP <=> ATP + alpha-D-glucose  (intracellular)
   Genes: ECDH1ME8569_2327
   KEGG R01786

35. alpha-D-Glucose 6-phosphate phosphohydrolase, EC 3.1.3.9
   H2O + alpha-D-glucose 6-phosphate(2-) <=> phosphate + alpha-D-glucose  (intracellular)
   Genes: ECDH1ME8569_2327
   KEGG R01788

36. Polyphosphate:D-glucose 6-phosphotransferase, EC 2.7.1.63
   an oligophosphate + alpha-D-glucose <=> an oligophosphate + alpha-D-glucose 6-phosphate(2-)  (intracellular)
   Genes: ECDH1ME8569_2327
   KEGG R02189

37. Polyphosphate:D-glucose 6-phosphotransferase, EC 2.7.1.63
   beta-D-glucose + an oligophosphate <=> an oligophosphate + beta-D-glucose 6-phosphate(2-)  (intracellular)
   Genes: ECDH1ME8569_2327
   KEGG R02187

38. D-glucose-6-phosphate aldose-ketose-isomerase, EC 5.3.1.9
   beta-D-fructofuranose 6-phosphate(2-) <=> beta-D-glucose 6-phosphate(2-)  (intracellular)
   Genes: ECDH1ME8569_3881 or MetaCyc_GJMW_4058_MONOMER
   KEGG R00771, R03321

39. ATP:beta-D-glucose 6-phosphotransferase, EC 2.7.1.1, 2.7.1.2
   H(+) + beta-D-glucose 6-phosphate(2-) + ADP <=> beta-D-glucose + ATP  (intracellular)
   Genes: ECDH1ME8569_2327 or MetaCyc_GJMW_1304_MONOMER
   KEGG R01600

40. ADP:D-glucose 6-phosphotransferase, EC 2.7.1.147
   H(+) + AMP + beta-D-glucose 6-phosphate(2-) <=> beta-D-glucose + ADP  (intracellular)
   Genes: ECDH1ME8569_2327
   KEGG R09086

41. alpha-D-Glucose 6-phosphate ketol-isomerase, EC 5.1.3.15, 5.3.1.9
   alpha-D-glucose 6-phosphate(2-) <=> beta-D-glucose 6-phosphate(2-)  (intracellular)
   Genes: ECDH1ME8569_3881 or ECDH1ME8569_1724
   KEGG R02739

42. Arbutin 6-phosphate glucohydrolase, EC 3.2.1.86
   H2O + arbutin 6-phosphate <=> hydroquinone + beta-D-glucose 6-phosphate(2-)  (intracellular)
   Genes: ECDH1ME8569_1678 or ECDH1ME8569_2626 or ECDH1ME8569_2803 or ECDH1ME8569_3609
   KEGG R05133

43. Salicin 6-phosphate glucohydrolase, EC 3.2.1.86
   H2O + salicin-6-phosphate <=> salicyl alcohol + beta-D-glucose 6-phosphate(2-)  (intracellular)
   Genes: ECDH1ME8569_1678 or ECDH1ME8569_2626 or ECDH1ME8569_2803 or ECDH1ME8569_3609
   KEGG R05134

44. ADP:D-glucose 6-phosphotransferase, EC 2.7.1.147
   H(+) + AMP + alpha-D-glucose 6-phosphate(2-) <=> ADP + alpha-D-glucose  (intracellular)
   Genes: ECDH1ME8569_2327
   KEGG R09085

45. D-Glucose-1-phosphate:D-glucose-1-phosphate 6-phosphotransferase, EC 2.7.1.41
   alpha-D-glucose 1,6-bisphosphate(4-) + alpha-D-glucose <=> 2 alpha-D-glucose 1-phosphate(2-)  (intracellular)
   Genes: ECDH1ME8569_0956
   KEGG R00960

46. ADP:D-fructose-6-phosphate 1-phosphotransferase, EC 2.7.1.146
   H(+) + AMP + D-fructofuranose 1,6-bisphosphate(4-) <=> ADP + beta-D-fructofuranose 6-phosphate(2-)  (intracellular)
   Genes: ECDH1ME8569_1667 or ECDH1ME8569_3785 or ECDH1ME8569_3794 or ECDH1ME8569_4088
   KEGG R05805, R09084

47. ATP:3-phospho-D-glycerate 1-phosphotransferase, EC 2.7.2.3
   3-phosphonato-D-glyceroyl phosphate(4-) + ADP <=> 3-phospho-D-glycerate + ATP  (intracellular)
   Genes: ECDH1ME8569_2827 or MetaCyc_GJMW_781_MONOMER
   KEGG R01512